EMBL GEMs Desulfovibrio desulfuricans subsp desulfuricans DSM 642: Glycolysis / Gluconeogenesis
Organism: Desulfovibrio desulfuricans subsp desulfuricans DSM 642
16 reactions and 23 genes.
The model file names no subsystems; reactions are grouped by the subsystem or pathway that their identifiers have in BiGG, VMH, KEGG or MetaCyc, so a group may be only a fragment of its pathway.

reaction | equation | compartment | EC | gene rule | PMID
ALCD2y: Alcohol dehydrogenase (ethanol, NADP) | Ethanol + NADP+ <=> Acetaldehyde + H+ + NADPH | cytosol | 1.1.1.1, 1.1.1.184, 1.1.1.2 | WP_022659111.1 or J8J02_RS06475 [WP_022659268_1] | -
ENO: Enolase | D-Glycerate 2-phosphate <=> H2O + Phosphoenolpyruvate | cytosol | 4.2.1.11 | eno [WP_022659054_1] | -
PYK: Pyruvate kinase | ADP + H+ + Phosphoenolpyruvate => ATP + Pyruvate | cytosol | 2.7.1.40 | fabF [WP_022658451_1] or WP_022659319.1 | -
PPS: Phosphoenolpyruvate synthase | ATP + H2O + Pyruvate => AMP + 2 H+ + Phosphoenolpyruvate + Phosphate | cytosol | 2.7.9.2 | WP_022658261.1 or J8J02_RS07925 [WP_022660179_1] | -
FBA: Fructose-bisphosphate aldolase | D-Fructose 1,6-bisphosphate <=> Dihydroxyacetone phosphate + Glyceraldehyde 3-phosphate | cytosol | 4.1.2.13 | J8J02_RS01780 [WP_022657639_1] or WP_022658917.1 | -
TPI: Triose-phosphate isomerase | Dihydroxyacetone phosphate <=> Glyceraldehyde 3-phosphate | cytosol | 5.3.1.1 | WP_022659411.1 | -
GAPD: Glyceraldehyde-3-phosphate dehydrogenase | Glyceraldehyde 3-phosphate + NAD+ + Phosphate <=> 3-Phospho-D-glyceroyl phosphate + H+ + NADH | cytosol | 1.2.1.59 | gap [WP_022659886_1] | -
PGK: Phosphoglycerate kinase | 3-Phospho-D-glycerate + ATP <=> 3-Phospho-D-glyceroyl phosphate + ADP | cytosol | 2.7.2.3 | WP_022657798.1 or WP_022659411.1 | -
FBP: Fructose-bisphosphatase | D-Fructose 1,6-bisphosphate + H2O => D-Fructose 6-phosphate + Phosphate | cytosol | 3.1.3.11 | glpX [WP_022657899_1] or fbp [WP_022658721_1] | -
PGI: Glucose-6-phosphate isomerase | D-Glucose 6-phosphate <=> D-Fructose 6-phosphate | cytosol | 5.3.1.9 | WP_022658270.1 | -
GCCc: Glycine-cleavage complex | NAD+ + Dihydrolipolprotein => H+ + NADH + Lipoylprotein | cytosol | 1.8.1.4 | WP_022660042.1 | -
HEX1: Hexokinase (D-glucose:ATP) | ATP + D-Glucose => ADP + D-Glucose 6-phosphate + H+ | cytosol | 2.7.1.2 | J8J02_RS05985 [WP_022659166_1] | -
PGM: Phosphoglycerate mutase | D-Glycerate 2-phosphate <=> 3-Phospho-D-glycerate | cytosol | 5.4.2.12 | WP_022657370.1 or WP_022659448.1 or J8J02_RS11885 [WP_022659536_1] | -
GLCP: Glycogen phosphorylase | Glycogen + Phosphate => D-Glucose 1-phosphate | cytosol | - | J8J02_RS12190 [WP_022659476_1] or WP_022659479.1 | -
GLGC: Glucose-1-phosphate adenylyltransferase | ATP + D-Glucose 1-phosphate + H+ => ADPglucose + Diphosphate | cytosol | 2.7.7.27 | galU [WP_022658398_1] | -
GLCS1: Glycogen synthase (ADPGlc) | ADPglucose => ADP + Glycogen + H+ | cytosol | 2.4.1.21 | - | -